One subsystem of Path2Models BMID000000140764, a genome-scale metabolic model of Thermosipho africanus (strain TCF52B): 20 reactions and 23 genes.
The model assigns no subsystems; reactions are grouped by the KEGG pathway of their KEGG reaction, so a group may be only a fragment of its pathway. Arrows are two-way because the pipeline did not curate directions.

1. L-Valine:2-oxoglutarate aminotransferase, EC 2.6.1.42, 2.6.1.6
   3-methyl-2-oxobutanoate + L-glutamate <=> L-valine zwitterion + 2-oxoglutarate  (intracellular)
   Genes: THA_913 or MetaCyc_GJOH_939_MONOMER

2. L-aspartate 1-carboxy-lyase (beta-alanine-forming), EC 4.1.1.11, 4.1.1.15
   H(+) + L-aspartate(1-) <=> CO(2) + beta-alanine zwitterion  (intracellular)
   Genes: THA_577 or MetaCyc_GJOH_590_MONOMER

3. (R)-Pantoate:beta-alanine ligase (AMP-forming), EC 6.3.2.1
   H(+) + diphosphate(3-) + AMP + (R)-pantothenate <=> beta-alanine zwitterion + ATP + (R)-pantoate  (intracellular)
   Genes: THA_1817 or MetaCyc_GJOH_1856_MONOMER

4. Pantothenate amidohydrolase, EC 3.5.1.22
   H2O + (R)-pantothenate <=> beta-alanine zwitterion + (R)-pantoate  (intracellular)
   Genes: THA_1817

5. N-Carbamoyl-beta-alanine amidohydrolase, EC 3.5.1.6
   2 H(+) + H2O + N-carbamoyl-beta-alaninate <=> CO(2) + beta-alanine zwitterion + NH4(+)  (intracellular)
   Genes: MetaCyc_GJOH_1366_MONOMER

6. N-[(R)-4'-Phosphopantothenoyl]-L-cysteine carboxy-lyase, EC 4.1.1.36
   H(+) + N-[(R)-4-phosphonatopantothenoyl]-L-cysteinate <=> CO(2) + D-pantetheine 4'-phosphate  (intracellular)
   Genes: THA_1646 or MetaCyc_GJOH_1685_MONOMER

7. ATP:pantothenate 4'-phosphotransferase, EC 2.7.1.33, 2.7.1.34
   H(+) + D-pantetheine 4'-phosphate + ADP <=> pantetheine + ATP  (intracellular)
   Genes: THA_1512

8. ATP:pantetheine-4'-phosphate adenylyltransferase, EC 2.7.7.3
   H(+) + ATP + D-pantetheine 4'-phosphate <=> diphosphate(3-) + 3'-dephospho-CoA(2-)  (intracellular)
   Genes: THA_1352 or THA_827 or MetaCyc_GJOH_851_MONOMER or MetaCyc_GJOH_1386_MONOMER

9. ATP:dephospho-CoA 3'-phosphotransferase, EC 2.7.1.24
   H(+) + CoA + ADP <=> ATP + 3'-dephospho-CoA(2-)  (intracellular)
   Genes: THA_141 or MetaCyc_GJOH_144_MONOMER

10. Dephospho-CoA nucleotidohydrolase, EC 3.6.1.9
   H2O + 3'-dephospho-CoA(2-) <=> 2 H(+) + AMP + D-pantetheine 4'-phosphate  (intracellular)
   Genes: THA_1352 or THA_827

11. [Acyl-carrier-protein] 4'-pantetheine-phosphohydrolase, EC 3.1.4.14
   H2O + holo-[acyl-carrier protein] <=> apo-[acyl-carrier protein] + D-pantetheine 4'-phosphate  (intracellular)

12. CoA:apo-[acyl-carrier-protein] pantetheinephosphotransferase, EC 2.7.8.-, 2.7.8.7
   CoA + apo-[acyl-carrier protein] <=> adenosine 3',5'-bisphosphate + holo-[acyl-carrier protein]  (intracellular)
   Genes: MetaCyc_GJOH_163_MONOMER

13. (R)-4'-Phosphopantothenate:L-cysteine ligase, EC 6.3.2.5
   H(+) + diphosphate(3-) + AMP + N-[(R)-4-phosphonatopantothenoyl]-L-cysteinate <=> ATP + (R)-4'-phosphopantothenate + L-cysteine zwitterion  (intracellular)
   Genes: THA_1646

14. (R)-4'-Phosphopantothenate:L-cysteine ligase, EC 6.3.2.5
   (R)-4'-phosphopantothenate + L-cysteine zwitterion + CTP(3-) <=> H(+) + diphosphate(3-) + CMP + N-[(R)-4-phosphonatopantothenoyl]-L-cysteinate  (intracellular)
   Genes: THA_1646 or MetaCyc_GJOH_1685_MONOMER

15. ATP:pantothenate 4'-phosphotransferase, EC 2.7.1.33
   H(+) + N-[(R)-4-phosphonatopantothenoyl]-L-cysteinate + ADP <=> ATP + N-[(R)-pantothenoyl]-L-cysteinate  (intracellular)
   Genes: THA_1512

16. ATP:pantothenate 4'-phosphotransferase, EC 2.7.1.33
   H(+) + (R)-4'-phosphopantothenate + ADP <=> ATP + (R)-pantothenate  (intracellular)
   Genes: THA_1512 or MetaCyc_GJOH_1547_MONOMER

17. (R)-Pantoate:NADP+ 2-oxidoreductase, EC 1.1.1.169
   H(+) + NADPH + 2-dehydropantoate <=> NADP(+) + (R)-pantoate  (intracellular)

18. 5,6-Dihydrouracil:NADP+ oxidoreductase, EC 1.3.1.1, 1.3.1.2
   H(+) + uracil + NADPH <=> NADP(+) + 5,6-dihydrouracil  (intracellular)
   Genes: MetaCyc_GJOH_1478_MONOMER

19. 5,6-Dihydrouracil amidohydrolase, EC 3.5.2.2
   H2O + 5,6-dihydrouracil <=> H(+) + N-carbamoyl-beta-alaninate  (intracellular)
   Genes: THA_349 or MetaCyc_GJOH_356_MONOMER

20. 5,10-Methylenetetrahydrofolate:3-methyl-2-oxobutanoate hydroxymethyltransferase, EC 2.1.2.11
   (6R)-5,10-methylenetetrahydrofolate + H2O + 3-methyl-2-oxobutanoate <=> (6S)-5,6,7,8-tetrahydrofolate + 2-dehydropantoate  (intracellular)
   Genes: THA_1647 or MetaCyc_GJOH_1686_MONOMER

Genes: THA_349, MetaCyc_GJOH_356_MONOMER, THA_913, MetaCyc_GJOH_939_MONOMER, THA_1817, MetaCyc_GJOH_1856_MONOMER, THA_577, MetaCyc_GJOH_590_MONOMER, THA_141, MetaCyc_GJOH_144_MONOMER, THA_1512, THA_1646, MetaCyc_GJOH_1685_MONOMER, MetaCyc_GJOH_1547_MONOMER, THA_1647, MetaCyc_GJOH_1686_MONOMER, THA_1352, THA_827, MetaCyc_GJOH_851_MONOMER, MetaCyc_GJOH_1386_MONOMER, MetaCyc_GJOH_163_MONOMER, MetaCyc_GJOH_1366_MONOMER, MetaCyc_GJOH_1478_MONOMER

Subsystem: Pantothenate and CoA biosynthesis